# Cardiolipin Biosynthesis CL(20:3(8Z,11Z,14Z)/20:3(8Z,11Z,14Z)/20:4(8Z,11Z,14Z,17Z)/20:5(5Z,8Z,11Z,14Z,17Z)) (SMP0086703, PW087722)

Organism: Caenorhabditis elegans
Category: Metabolite Pathway / Metabolic

## Summary
Cardiolipin (CL) is an important component of the inner mitochondrial membrane where it constitutes about 20% of the total lipid composition. It is essential for the optimal function of numerous enzymes that are involved in mitochondrial energy metabolism (Wikipedia). Cardiolipin biosynthesis occurs mainly in the mitochondria, but there also exists an alternative synthesis route for CDP-diacylglycerol that takes place in the endoplasmic reticulum. This second route may supplement this pathway. All membrane-localized enzymes are coloured dark green in the image. First, dihydroxyacetone phosphate (or glycerone phosphate) from glycolysis is used by the cytosolic enzyme glycerol-3-phosphate dehydrogenase [NAD(+)] to synthesize sn-glycerol 3-phosphate. Second, the mitochondrial outer membrane enzyme glycerol-3-phosphate acyltransferase esterifies an acyl-group to the sn-1 position of sn-glycerol 3-phosphate to form 1-acyl-sn-glycerol 3-phosphate (lysophosphatidic acid or LPA). Third, the enzyme 1-acyl-sn-glycerol-3-phosphate acyltransferase converts LPA into phosphatidic acid (PA or 1,2-diacyl-sn-glycerol 3-phosphate) by esterifying an acyl-group to the sn-2 position of the glycerol backbone. PA is then transferred to the inner mitochondrial membrane to continue cardiolipin synthesis. Fourth, magnesium-dependent phosphatidate cytidylyltransferase catalyzes the conversion of PA into CDP-diacylglycerol. Fifth, CDP-diacylglycerol--glycerol-3-phosphate 3-phosphatidyltransferase synthesizes phosphatidylglycerophosphate (PGP). Sixth, phosphatidylglycerophosphatase and protein-tyrosine phosphatase dephosphorylates PGP to form phosphatidylglycerol (PG). Last, cardiolipin synthase catalyzes the synthesis of cardiolipin by transferring a phosphatidyl group from a second CDP-diacylglycerol to PG.

## Steps
1. NADH + Dihydroxyacetone phosphate + Hydrogen Ion => NAD + Glycerol 3-phosphate; catalyst: Glycerol-3-phosphate dehydrogenase [NAD(+)], cytoplasmic (gpdh-2)
2. Dihomo-gamma-Linolenoyl-CoA + Glycerol 3-phosphate => Coenzyme A + LPA(20:3(8Z,11Z,14Z)/0:0); catalyst: Probable glycerol-3-phosphate acyltransferase, mitochondrial (acl-6)
3. Dihomo-gamma-Linolenoyl-CoA + LPA(20:3(8Z,11Z,14Z)/0:0) => Coenzyme A + PA(20:3(8Z,11Z,14Z)/20:3(8Z,11Z,14Z)); catalyst: Putative 1-acyl-sn-glycerol-3-phosphate acyltransferase acl-1 (acl-1)
4. Transport: PA(20:3(8Z,11Z,14Z)/20:3(8Z,11Z,14Z)) [Mitochondrial Outer Membrane] => PA(20:3(8Z,11Z,14Z)/20:3(8Z,11Z,14Z)) [Mitochondrial Inner Membrane]
5. Cytidine triphosphate + PA(20:3(8Z,11Z,14Z)/20:3(8Z,11Z,14Z)) => CDP-DG(20:3(8Z,11Z,14Z)/20:3(8Z,11Z,14Z)) + Pyrophosphate; catalyst: Phosphatidate cytidylyltransferase (cdgs-1); EC 2.7.7.41
6. CDP-DG(20:3(8Z,11Z,14Z)/20:3(8Z,11Z,14Z)) + Glycerol 3-phosphate => Cytidine monophosphate + PGP(20:3(8Z,11Z,14Z)/20:3(8Z,11Z,14Z)); catalyst: CDP-diacylglycerol--glycerol-3-phosphate 3-phosphatidyltransferase (pgs-1); EC 2.7.8.5
7. PGP(20:3(8Z,11Z,14Z)/20:3(8Z,11Z,14Z)) + Water => PG(20:3(8Z,11Z,14Z)/20:3(8Z,11Z,14Z)) + Phosphate; catalyst: Uncharacterized protein (F13D11.3)
8. PG(20:3(8Z,11Z,14Z)/20:3(8Z,11Z,14Z)) + CDP-DG(20:4(8Z,11Z,14Z,17Z)/20:5(5Z,8Z,11Z,14Z,17Z)) => Cytidine monophosphate + CL(20:3(8Z,11Z,14Z)/20:3(8Z,11Z,14Z)/20:4(8Z,11Z,14Z,17Z)/20:5(5Z,8Z,11Z,14Z,17Z)); catalyst: Probable cardiolipin synthase (CMP-forming) (crls-1)

## Linked pathways
Glycolysis via Dihydroxyacetone phosphate

## Proteins
Probable glycerol-3-phosphate dehydrogenase 2 (gpdh-2, P34517); Probable cardiolipin synthase (CMP-forming) (crls-1, O01916); Uncharacterized protein (F13D11.3, Q19388); CDP-diacylglycerol--glycerol-3-phosphate 3-phosphatidyltransferase (pgs-1, Q9BL79); Phosphatidate cytidylyltransferase (cdgs-1, P53439); Putative 1-acyl-sn-glycerol-3-phosphate acyltransferase acl-1 (acl-1, Q93841); Probable glycerol-3-phosphate acyltransferase, mitochondrial (acl-6, Q22949)

## Metabolites
CDP-DG(20:3(8Z,11Z,14Z)/20:3(8Z,11Z,14Z)); CDP-DG(20:4(8Z,11Z,14Z,17Z)/20:5(5Z,8Z,11Z,14Z,17Z)); CL(20:3(8Z,11Z,14Z)/20:3(8Z,11Z,14Z)/20:4(8Z,11Z,14Z,17Z)/20:5(5Z,8Z,11Z,14Z,17Z)); Coenzyme A; Cytidine monophosphate; Cytidine triphosphate; Dihomo-gamma-Linolenoyl-CoA; Dihydroxyacetone phosphate; Glycerol 3-phosphate; Hydrogen Ion; LPA(20:3(8Z,11Z,14Z)/0:0); NAD; NADH; PA(20:3(8Z,11Z,14Z)/20:3(8Z,11Z,14Z)); PG(20:3(8Z,11Z,14Z)/20:3(8Z,11Z,14Z)); PGP(20:3(8Z,11Z,14Z)/20:3(8Z,11Z,14Z)); Phosphate; Pyrophosphate; Water

## References
PMID 22409430, PMID 28978773, PMID 26121959, PMID 7906398, PMID 9851916, PMID 24449268